A KEGG organism pathway
Organism: Ligilactobacillus salivarius CECT 5713 (Prokaryotes > Bacteria > Bacilli > Ligilactobacillus)
Derived from the reference map by orthology, which does not show that the pathway is active here.

[Reaction sequence 1 (genes listed for only part of it)]
Step 1: IMP => Xanthosine 5'-phosphate. IMP + NAD+ + H2O <=> Xanthosine 5'-phosphate + NADH + H+ (R01130, EC 1.1.1.205). Catalysed by IMP dehydrogenase: guaB (HN6_01208).
Step 2: Xanthosine 5'-phosphate => GMP. ATP + Xanthosine 5'-phosphate + Ammonia <=> AMP + Diphosphate + GMP (R01230, EC 6.3.5.2). Catalysed by GMP synthase (glutamine-hydrolysing): guaA (HN6_01288). Alternatively: ATP + Xanthosine 5'-phosphate + L-Glutamine + H2O <=> AMP + Diphosphate + GMP + L-Glutamate (R01231, EC 6.3.5.2). Catalysed by GMP synthase (glutamine-hydrolysing): guaA.
Step 3: GMP <=> GDP. ATP + GMP <=> ADP + GDP (R00332, EC 2.7.4.8). Catalysed by guanylate kinase: gmk (HN6_00542).
Step 4: GDP <=> GTP. Reaction R00330. No gene is listed for this step.

[Reaction sequence 2 (genes listed for only part of it)]
Step 1: ADP => dADP. dADP + Thioredoxin disulfide + H2O <=> Thioredoxin + ADP (R02017, EC 1.17.4.1). Catalysed by ribonucleoside-diphosphate reductase alpha chain: nrdA (HN6_01016); ribonucleoside-diphosphate reductase beta chain: nrdB (HN6_01017).
Step 2: dADP <=> dATP. Reaction R01137. No gene is listed for this step.
Step 3: New starting compound: GDP => dGDP. dGDP + Thioredoxin disulfide + H2O <=> GDP + Thioredoxin (R02019, EC 1.17.4.1). Catalysed by ribonucleoside-diphosphate reductase alpha chain: nrdA; ribonucleoside-diphosphate reductase beta chain: nrdB.
Step 4: dGDP <=> dGTP. Reaction R01857. No gene is listed for this step.
Step 5: New starting compound: CDP => dCDP. dCDP + Thioredoxin disulfide + H2O <=> Thioredoxin + CDP (R02024, EC 1.17.4.1). Catalysed by ribonucleoside-diphosphate reductase alpha chain: nrdA; ribonucleoside-diphosphate reductase beta chain: nrdB.
Step 6: dCDP <=> dCTP. Reaction R02326. No gene is listed for this step.
Step 7: New starting compound: UDP <=> dUDP. dUDP + Thioredoxin disulfide + H2O <=> Thioredoxin + UDP (R02018, EC 1.17.4.1). Catalysed by ribonucleoside-diphosphate reductase alpha chain: nrdA; ribonucleoside-diphosphate reductase beta chain: nrdB.
Step 8: dUDP <=> dUTP. Reaction R02331. No gene is listed for this step.

[Reaction sequence 3 (genes listed for only part of it)]
Step 1: UDP <=> dUDP. Reaction R02018 (nrdA, nrdB), as in step 7 of reaction sequence 2.
Step 2: dUDP <=> dUTP. Reaction R02331. No gene is listed for this step.
Step 3: dUTP => dUMP. dUTP + H2O <=> dUMP + Diphosphate (R02100, EC 3.6.1.23). Catalysed by dUTP diphosphatase: dut (HN6_01028).
Step 4: dUMP => dTMP. dUMP + 5,10-Methylenetetrahydrofolate <=> Dihydrofolate + dTMP (R02101, EC 2.1.1.45). Catalysed by thymidylate synthase: thyA (HN6_00622).
Step 5: dTMP => dTDP. ATP + dTMP <=> ADP + dTDP (R02094, EC 2.7.4.9). Catalysed by dTMP kinase: tmk (HN6_01011).
Step 6: dTDP <=> dTTP. Reaction R02093. No gene is listed for this step.

[Reaction sequence 4 (genes listed for only part of it)]
Step 1: IMP => N6-(1,2-Dicarboxyethyl)-AMP. GTP + IMP + L-Aspartate <=> GDP + Orthophosphate + N6-(1,2-Dicarboxyethyl)-AMP (R01135, EC 6.3.4.4). Catalysed by adenylosuccinate synthase: purA (HN6_01443).
Step 2: N6-(1,2-Dicarboxyethyl)-AMP => AMP. N6-(1,2-Dicarboxyethyl)-AMP <=> Fumarate + AMP (R01083, EC 4.3.2.2). Catalysed by adenylosuccinate lyase: purB (HN6_00473).
Step 3: AMP <=> ADP. ATP + AMP <=> 2 ADP (R00127, EC 2.7.4.3). Catalysed by adenylate kinase: HN6_01185.
Step 4: ADP <=> ATP. Reaction R00331. No gene is listed for this step.

[Reaction sequence 5 (genes listed for only part of it)]
Step 1: UMP <=> UDP. ATP + UMP <=> ADP + UDP (R00158, EC 2.7.4.22). Catalysed by uridylate kinase: pyrH (HN6_00502).
Step 2: UDP <=> UTP. Reaction R00156. No gene is listed for this step.
Step 3: UTP => CTP. ATP + UTP + Ammonia <=> ADP + Orthophosphate + CTP (R00571, EC 6.3.4.2). Catalysed by CTP synthase: pyrG (HN6_00284). Alternatively: ATP + UTP + L-Glutamine + H2O <=> ADP + Orthophosphate + CTP + L-Glutamate (R00573, EC 6.3.4.2). Catalysed by CTP synthase: pyrG.
Step 4: CTP <=> CDP. Reaction R00570. No gene is listed for this step.

[Further reactions]
Adenine <=> AMP. AMP + Diphosphate <=> Adenine + 5-Phospho-alpha-D-ribose 1-diphosphate (R00190, EC 2.4.2.7). Catalysed by adenine phosphoribosyltransferase: apt (HN6_00901).
Adenine => Hypoxanthine. Adenine + H2O <=> Hypoxanthine + Ammonia (R01244, EC 3.5.4.2). Catalysed by adenine deaminase: adeC (HN6_00770).
Hypoxanthine => IMP. IMP + Diphosphate <=> Hypoxanthine + 5-Phospho-alpha-D-ribose 1-diphosphate (R01132, EC 2.4.2.8). Catalysed by hypoxanthine phosphoribosyltransferase: hpt (HN6_01140).
GMP => IMP. IMP + Ammonia + NADP+ <=> GMP + NADPH + H+ (R01134, EC 1.7.1.7). Catalysed by GMP reductase: guaC (HN6_00942).
Guanine => GMP. GMP + Diphosphate <=> Guanine + 5-Phospho-alpha-D-ribose 1-diphosphate (R01229, EC 2.4.2.22, 2.4.2.8). Catalysed by hypoxanthine phosphoribosyltransferase: hpt; xanthine phosphoribosyltransferase: xpt (HN6_01090).
dGMP <=> dGDP. ATP + dGMP <=> ADP + dGDP (R02090, EC 2.7.4.8). Catalysed by guanylate kinase: gmk.
Uracil => UMP. UMP + Diphosphate <=> Uracil + 5-Phospho-alpha-D-ribose 1-diphosphate (R00966, EC 2.4.2.9). Catalysed by uracil phosphoribosyltransferase: upp (HN6_00530).
Uridine => UMP. ATP + Uridine <=> ADP + UMP (R00964, EC 2.7.1.48). Catalysed by uridine kinase: udk (HN6_00675).
Uridine => UMP. GTP + Uridine <=> GDP + UMP (R00968, EC 2.7.1.48). Catalysed by uridine kinase: udk.
Cytidine => CMP. ATP + Cytidine <=> ADP + CMP (R00513, EC 2.7.1.48). Catalysed by uridine kinase: udk.
CMP <=> CDP. ATP + CMP <=> ADP + CDP (R00512, EC 2.7.4.25). Catalysed by CMP/dCMP kinase: cmk (HN6_00741).
Cytidine => CMP. GTP + Cytidine <=> GDP + CMP (R00517, EC 2.7.1.48). Catalysed by uridine kinase: udk.
dCMP => dUMP. dCMP + H2O <=> dUMP + Ammonia (R01663, EC 3.5.4.12). Catalysed by dCMP deaminase: comEB (HN6_00598).
dUMP => dUDP. ATP + dUMP <=> ADP + dUDP (R02098, EC 2.7.4.9). Catalysed by dTMP kinase: tmk.
Deoxyuridine => dUMP. ATP + Deoxyuridine <=> ADP + dUMP (R02099, EC 2.7.1.21). Catalysed by thymidine kinase: tdk (HN6_00526).
dCMP <=> dCDP. ATP + dCMP <=> ADP + dCDP (R01665, EC 2.7.4.25). Catalysed by CMP/dCMP kinase: cmk.
Thymidine => dTMP. ATP + Thymidine <=> ADP + dTMP (R01567, EC 2.7.1.21). Catalysed by thymidine kinase: tdk.
Xanthine => Xanthosine 5'-phosphate. Xanthosine 5'-phosphate + Diphosphate <=> Xanthine + 5-Phospho-alpha-D-ribose 1-diphosphate (R02142, EC 2.4.2.22, 2.4.2.8). Catalysed by hypoxanthine phosphoribosyltransferase: hpt; xanthine phosphoribosyltransferase: xpt.
ATP => dATP. ATP + Formate <=> dATP + CO2 + H2O (R11634, EC 1.1.98.6). Catalysed by ribonucleoside-triphosphate reductase (formate): nrdD (HN6_01111).
GTP => dGTP. GTP + Formate <=> dGTP + CO2 + H2O (R11633, EC 1.1.98.6). Catalysed by ribonucleoside-triphosphate reductase (formate): nrdD.
UTP => dUTP. UTP + Formate <=> dUTP + CO2 + H2O (R11635, EC 1.1.98.6). Catalysed by ribonucleoside-triphosphate reductase (formate): nrdD.
CTP => dCTP. CTP + Formate <=> dCTP + CO2 + H2O (R11636, EC 1.1.98.6). Catalysed by ribonucleoside-triphosphate reductase (formate): nrdD.
XTP => Xanthosine 5'-phosphate. XTP + H2O <=> Xanthosine 5'-phosphate + Diphosphate (R02720, EC 3.6.1.66). Catalysed by XTP/dITP diphosphohydrolase: HN6_00911.
dITP => 2'-Deoxyinosine 5'-phosphate. dITP + H2O <=> 2'-Deoxyinosine 5'-phosphate + Diphosphate (R03531, EC 3.6.1.66). Catalysed by XTP/dITP diphosphohydrolase: HN6_00911.
dAMP <=> dADP. ATP + dAMP <=> ADP + dADP (R01547, EC 2.7.4.3). Catalysed by adenylate kinase: HN6_01185.

This pathway is Nucleotide metabolism - Ligilactobacillus salivarius CECT 5713.
KEGG pathway lsi01232
Class: Pathway map
